One subsystem of Path2Models BMID000000142048, a genome-scale metabolic model of Haemophilus influenzae (strain PittEE): 3 reactions and 8 genes.
The model assigns no subsystems; reactions are grouped by the KEGG pathway of their KEGG reaction, so a group may be only a fragment of its pathway. Arrows are two-way because the pipeline did not curate directions.

- (6R)-5,10-methylenetetrahydrofolate + H2O + glycine <-> L-serine + (6S)-5,6,7,8-tetrahydrofolate in the intracellular. 5,10-Methylenetetrahydrofolate:glycine hydroxymethyltransferase (EC 2.1.2.1), encoded by CGSHiEE_07580 or MetaCyc_GJDD_1399_MONOMER or MetaCyc_GJDD_1400_MONOMER.
- H(+) + diphosphate(3-) + AMP + L-asparagine zwitterion <-> NH4(+) + ATP + L-aspartate(1-) in the intracellular. L-aspartate:ammonia ligase (AMP-forming) (EC 6.3.1.1, 6.3.5.4), encoded by CGSHiEE_00160 or CGSHiEE_08380 or MetaCyc_GJDD_27_MONOMER.
- NH4(+) + L-aspartate(1-) <-> L-asparagine zwitterion + H2O in the intracellular. L-Asparagine amidohydrolase (EC 3.5.1.1, 3.5.1.38, 3.5.5.4), encoded by CGSHiEE_08380 or CGSHiEE_00160 or MetaCyc_GJDD_1546_MONOMER or MetaCyc_GJDD_1547_MONOMER.

Subsystem: Cyanoamino acid metabolism